Fatty acid synthesis in an organism or community that the file does not name
Subsystem of lane122s000601_bin.2.o (franciscozorrilla/soil_auxo), a genome-scale metabolic model of an organism or community that the file does not name. It holds 4 reactions and 3 genes.
The model file names no subsystems; reactions are grouped by the subsystem or pathway that their identifiers have in BiGG, VMH, KEGG or MetaCyc, so a group may be only a fragment of its pathway.

1. Fatty acid biosynthesis (n-C14:1)
   Dodecanoyl-ACP (n-C12:0ACP) + 2 H+ + Malonyl-[acyl-carrier protein] + Nicotinamide adenine dinucleotide phosphate - reduced -> Acyl carrier protein + CO2 + H2O + Nicotinamide adenine dinucleotide phosphate + Cis-tetradec-7-enoyl-[acyl-carrier protein] (n-C14:1)  (cytosol)
   Genes: k141_340649_flag_1_multi_5_0000_len_5355_3 or k141_648361_flag_1_multi_4_0000_len_1740_1

2. B-ketoacyl synthetase (octadecanoate), EC 2.3.1.41
   Acetyl-CoA + 23 H+ + 8 Malonyl CoA + 16 Nicotinamide adenine dinucleotide phosphate - reduced -> 8 CO2 + 9 Coenzyme A + 7 H2O + 16 Nicotinamide adenine dinucleotide phosphate + Octadecanoate (n-C18:0)  (cytosol)
   Genes: k141_340649_flag_1_multi_5_0000_len_5355_3 and k141_597898_flag_1_multi_5_0000_len_2238_1

3. B-ketoacyl synthetase (n-C18:1)
   Acetyl-CoA + 22 H+ + 8 Malonyl CoA + 15 Nicotinamide adenine dinucleotide phosphate - reduced -> 8 CO2 + 9 Coenzyme A + 7 H2O + 15 Nicotinamide adenine dinucleotide phosphate + Octadecenoate (n-C18:1)  (cytosol)
   Genes: k141_340649_flag_1_multi_5_0000_len_5355_3 and k141_597898_flag_1_multi_5_0000_len_2238_1

4. B-ketoacyl synthetase (n-C16:1)
   Acetyl-CoA + 19 H+ + 7 Malonyl CoA + 13 Nicotinamide adenine dinucleotide phosphate - reduced -> 7 CO2 + 8 Coenzyme A + 6 H2O + Hexadecenoate (n-C16:1) + 13 Nicotinamide adenine dinucleotide phosphate  (cytosol)
   Genes: k141_340649_flag_1_multi_5_0000_len_5355_3 and k141_597898_flag_1_multi_5_0000_len_2238_1